De Novo Triacylglycerol Biosynthesis TG(20:4(5Z,8Z,11Z,14Z)/16:1(9Z)/22:2(13Z,16Z)) (PW175054)

Organism: Rattus norvegicus
Category: Metabolic
Propagated by homology from PW025673

Reactions among these elements:
1. Dihydroxyacetone phosphate + NADH => Glycerol 3-phosphate + NAD; catalyst: Glycerol-3-phosphate dehydrogenase [NAD(+)], cytoplasmic
2. Arachidonyl-CoA + Glycerol 3-phosphate => Coenzyme A + LysoPA(20:4(5Z,8Z,11Z,14Z)/0:0); catalyst: Glycerol-3-phosphate acyltransferase (Gpat2)
3. LysoPA(20:4(5Z,8Z,11Z,14Z)/0:0) + Palmitoleyl-CoA => Coenzyme A + PA(20:4(5Z,8Z,11Z,14Z)/16:1(9Z)); catalyst: 1-Acyl-sn-glycerol-3-phosphate acyltransferase
4. PA(20:4(5Z,8Z,11Z,14Z)/16:1(9Z)) + Water => DG(20:4(5Z,8Z,11Z,14Z)/16:1(9Z)/0:0) + Phosphate; catalyst: Phosphatidate phosphatase
5. DG(20:4(5Z,8Z,11Z,14Z)/16:1(9Z)/0:0) + Docosadienoyl-CoA => TG(20:4(5Z,8Z,11Z,14Z)/16:1(9Z)/22:2(13Z,16Z)) + Coenzyme A; catalyst: Diacylglycerol O-acyltransferase

Proteins:
Glycerol-3-phosphate dehydrogenase [NAD(+)], cytoplasmic (Gpd1, Q5I0F4)

Metabolites:
Arachidonyl-CoA; Coenzyme A; DG(20:4(5Z,8Z,11Z,14Z)/16:1(9Z)/0:0); Dihydroxyacetone phosphate; Docosadienoyl-CoA; Glycerol 3-phosphate; Hydrogen Ion; LysoPA(20:4(5Z,8Z,11Z,14Z)/0:0); NAD; NADH; PA(20:4(5Z,8Z,11Z,14Z)/16:1(9Z)); Palmitoleyl-CoA; Phosphate; TG(20:4(5Z,8Z,11Z,14Z)/16:1(9Z)/22:2(13Z,16Z)); Water

Description:
A triglyceride (TG, triacylglycerol, TAG, or triacylglyceride) is an ester derived from glycerol and three fatty acids. Triglycerides are the main constituents of body fat in humans and other animals, as well as vegetable fat. They are also present in the blood to enable the bidirectional transference of adipose fat and blood glucose from the liver, and are a major component of human skin oils. (Wikipedia) De novo biosynthesis of triglycerides is also known as the phosphatidic acid pathway, and it is mainly associated with the liver and adipose tissue. All membrane-localized enzymes are coloured dark green in the image. First, dihydroxyacetone phosphate (or glycerone phosphate) from glycolysis is used by the cytosolic enzyme glycerol-3-phosphate dehydrogenase [NAD(+)] to synthesize sn-glycerol 3-phosphate. Second, the mitochondrial outer membrane enzyme glycerol-3-phosphate acyltransferase esterifies an acyl-group to the sn-1 position of sn-glycerol 3-phosphate to form 1-acyl-sn-glycerol 3-phosphate (lysophosphatidic acid or LPA). The next three steps are localized to the endoplasmic reticulum membrane. The enzyme 1-acyl-sn-glycerol-3-phosphate acyltransferase converts LPA into phosphatidic acid (1,2-diacyl-sn-glycerol 3-phosphate) by esterifying an acyl-group to the sn-2 position of the glycerol backbone. Next, magnesium-dependent phosphatidate phosphatase catalyzes the conversion of phosphatidic acid into diacylglycerol. Last, the enzyme diacylglycerol O-acyltransferase synthesizes triacylglycerol from diacylglycerol and a fatty acyl-CoA.